Peptidoglycan Metabolism in [Ruminococcus] lactaris ATCC 29176
Subsystem of Ruminococcus lactaris ATCC 29176 (cgj-tang/MAMBO_MCMC_run), a genome-scale metabolic model of [Ruminococcus] lactaris ATCC 29176. It holds 4 reactions and 3 genes.
The model file names no subsystems; reactions are grouped by the subsystem or pathway that their identifiers have in BiGG, VMH, KEGG or MetaCyc, so a group may be only a fragment of its pathway.

- ATP + Ammonium + Undecaprenyl-diphospho-N-acetylmuramoyl-(N-acetylglucosamine)-L-alanyl-D-glutamyl-L-lysyl-D-alanyl-D-alanine -> ADP + proton + hydrogenphosphate + Undecaprenyl-diphospho-N-acetylmuramoyl-(N-acetylglucosamine)-L-alanyl-D-glutaminyl-L-lysyl-D-alanyl-D-alanine in the cytosol. glutamine synthetase (uaaAgld) (EC 6.3.1.2), encoded by 0000000.0.peg.532 [g255].
- UDP-N-acetylmuramoyl-L-alanyl-gamma-D-glutamyl-L-lysyl-D-alanyl-D-alanine + Undecaprenyl phosphate -> Undecaprenyl-diphospho-N-acetylmuramoyl-L-alanyl-gamma-D-glutamyl-L-lysyl-D-alanyl-D-alanine + UMP in the cytosol. phospho-N-acetylmuramoyl-pentapeptide-transferase (gamma-glutamate) (EC 2.7.8.13), encoded by 0000000.0.peg.1492 [g374].
- Undecaprenyl-diphospho-N-acetylmuramoyl-L-alanyl-gamma-D-glutamyl-L-lysyl-D-alanyl-D-alanine + UDP-N-acetyl-alpha-D-glucosamine(2-) -> proton + Undecaprenyl-diphospho-N-acetylmuramoyl-(N-acetylglucosamine)-L-alanyl-gamma-D-glutamyl-L-lysyl-D-alanyl-D-alanine + UDP in the cytosol. UDP-N-acetylglucosamine-N-acetylmuramyl-(pentapeptide)pyrophosphoryl-undecaprenol N-acetylglucosamine transferase (EC 2.4.1.227), encoded by 0000000.0.peg.127 [g498].
- ATP + Ammonium + Undecaprenyl-diphospho-N-acetylmuramoyl-(N-acetylglucosamine)-L-alanyl-gamma-D-glutamyl-L-lysyl-D-alanyl-D-alanine -> ADP + proton + hydrogenphosphate + Undecaprenyl-diphospho-N-acetylmuramoyl-(N-acetylglucosamine)-L-alanyl-D-isoglutaminyl-L-lysyl-D-alanyl-D-alanine in the cytosol. glutamine synthetase (uaaGgla) (EC 6.3.1.2), encoded by 0000000.0.peg.532 [g255].

Genes: 0000000.0.peg.532, 0000000.0.peg.1492, 0000000.0.peg.127